GCA_010120595.1 (dienerlab/2026_strain_course): ethylmalonyl-CoA pathway
Organism: an organism or community that the file does not name
29 reactions and 1 gene.

1. Succinyl-CoA:acetyl-CoA C-acyltransferase, EC 2.3.1.16, 2.3.1.9
   CoA + 3-Oxoadipyl-CoA → Acetyl-CoA + Succinyl-CoA  (cytosol)

2. Acetyl-CoA:acetyl-CoA C-acetyltransferase, EC 2.3.1.16, 2.3.1.9
   2 Acetyl-CoA ⇌ CoA + Acetoacetyl-CoA  (cytosol)

3. (R)-3-Hydroxybutanoyl-CoA:NADP+ oxidoreductase, EC 1.1.1.36
   H+ + NADPH + Acetoacetyl-CoA → NADP + (R)-3-Hydroxybutanoyl-CoA  (cytosol)
   Genes: CP038020_1_850

4. (S)-3-Hydroxybutanoyl-CoA:NADP+ oxidoreductase, EC 1.1.1.36
   2 H+ + NADPH + Acetoacetyl-CoA → NADP + 3-Hydroxybutanoyl-CoA  (cytosol)
   Genes: CP038020_1_850

5. 3_Hydroxybutyryl_CoA_reductase, EC 1.1.1.36
   NAD + M_3_Hydroxybutyryl_CoA ⇌ 2 H+ + NADH + Acetoacetyl-CoA  (cytosol)
   Genes: CP038020_1_850

6. acetyl-CoA:propanoyl-CoA 2-C-acetyltransferase, EC 2.3.1.16, 2.3.1.9
   Acetyl-CoA + Propionyl-CoA ⇌ CoA + 2-Methylacetoacetyl-CoA  (cytosol)

7. butanoyl-CoA:acetyl-CoA C-butanoyltransferase, EC 2.3.1.16, 2.3.1.9
   Acetyl-CoA + Butyryl-CoA ⇌ CoA + 3-Oxohexanoyl-CoA  (cytosol)

8. (3R)-3-Hydroxyacyl-CoA:NADP+ oxidoreductase, EC 1.1.1.36
   H+ + NADPH + 3-Oxohexanoyl-CoA ⇌ NADP + (R)-Hydroxyhexanoyl-CoA  (cytosol)
   Genes: CP038020_1_850

9. Octanoyl-CoA:acetyl-CoA C-acyltransferase, EC 2.3.1.16, 2.3.1.9
   Acetyl-CoA + Octanoyl-CoA ⇌ CoA + 3-Oxodecanoyl-CoA  (cytosol)

10. (3R)-3-Hydroxyacyl-CoA:NADP+ oxidoreductase, EC 1.1.1.36
   H+ + NADPH + 3-Oxodecanoyl-CoA ⇌ NADP + (R)-Hydroxydecanoyl-CoA  (cytosol)
   Genes: CP038020_1_850

11. myristoyl-CoA:acetylCoA C-myristoyltransferase, EC 2.3.1.16, 2.3.1.9
   Acetyl-CoA + Myristoyl-CoA ⇌ CoA + 3-Oxopalmitoyl-CoA  (cytosol)

12. Decanoyl-CoA:acetyl-CoA C-acyltransferase, EC 2.3.1.16, 2.3.1.9
   Acetyl-CoA + Decanoyl-CoA ⇌ CoA + 3-Oxododecanoyl-CoA  (cytosol)

13. (R)-Hydroxyacyl-CoA:NADP oxidoreductase, EC 1.1.1.36
   H+ + NADPH + 3-Oxododecanoyl-CoA ⇌ NADP + (R)-3-Hydroxydodecanoyl-CoA  (cytosol)
   Genes: CP038020_1_850

14. Hexanoyl-CoA:acetyl-CoA C-acyltransferase, EC 2.3.1.16, 2.3.1.9
   Acetyl-CoA + Hexanoyl-CoA ⇌ CoA + 3-Oxooctanoyl-CoA  (cytosol)

15. (3R)-3-Hydroxyacyl-CoA:NADP+ oxidoreductase, EC 1.1.1.36
   H+ + NADPH + 3-Oxooctanoyl-CoA ⇌ NADP + (R)-Hydroxyoctanoyl-CoA  (cytosol)
   Genes: CP038020_1_850

16. rxn03796, EC 2.3.1.16, 2.3.1.9
   CoA + Benzoyl acetyl-CoA ⇌ H+ + Acetyl-CoA + Benzoyl-CoA  (cytosol)

17. Acyl-CoA:acetyl-CoA C-acyltransferase, EC 2.3.1.16, 2.3.1.9
   Acetyl-CoA + Acyl-CoA ⇌ CoA + 3-Oxoacyl-CoA  (cytosol)

18. (3R)-3-Hydroxyacyl-CoA:NADP+ oxidoreductase, EC 1.1.1.36
   NADP + (R)-3-Hydroxyacyl-CoA ⇌ H+ + NADPH + 3-Oxoacyl-CoA  (cytosol)

19. Lauroyl-CoA:acetyl-CoA C-acyltransferase, EC 2.3.1.16, 2.3.1.9
   Acetyl-CoA + Lauroyl-CoA ⇌ CoA + 3-Oxotetradecanoyl-CoA  (cytosol)

20. (3R)-3-Hydroxyacyl-CoA:NADP+ oxidoreductase, EC 1.1.1.36
   H+ + NADPH + 3-Oxotetradecanoyl-CoA ⇌ NADP + (R)-3-hydroxytetradecanoyl-coa  (cytosol)
   Genes: CP038020_1_850

21. rxn07681, EC 2.3.1.16, 2.3.1.9
   Acetyl-CoA + OPC6-CoA ⇌ CoA + 3-Oxo-OPC8-CoA  (cytosol)

22. rxn07685, EC 2.3.1.16, 2.3.1.9
   Acetyl-CoA + OPC4-CoA ⇌ CoA + 3-Oxo-OPC6-CoA  (cytosol)

23. rxn07689, EC 2.3.1.16, 2.3.1.9
   Acetyl-CoA + (+)-7-Isojasmonic acid CoA ⇌ CoA + 3-Oxo-OPC4-CoA  (cytosol)

24. rxn07727, EC 2.3.1.16, 2.3.1.9
   Acetyl-CoA + (4Z,7Z,10Z,13Z,16Z,19Z)-Docosahexaenoyl-CoA ⇌ CoA + (6Z,9Z,12Z,15Z,18Z,21Z)-3-Oxotetracosahexa-6,9,12,15,18,21-enoyl-CoA  (cytosol)

25. rxn07743, EC 2.3.1.16, 2.3.1.9
   Acetyl-CoA + (4Z,7Z,10Z,13Z,16Z)-Docosapentaenoyl-CoA ⇌ CoA + (6Z,9Z,12Z,15Z,18Z)-3-Oxotetracosapenta-6,9,12,15,18-enoyl-CoA  (cytosol)

26. 7-methyl-3-oxo-6-octenoyl-CoA:acetyl-CoA C-acyltransferase, EC 2.3.1.16, 2.3.1.9
   CoA + 7-Methyl-3-oxo-6-octenoyl-CoA ⇌ Acetyl-CoA + 5-Methylhex-4-enoyl-CoA  (cytosol)

27. 3-methylcrotonyl-CoA:acetyl-CoA C-acyltransferase, EC 2.3.1.16, 2.3.1.9
   CoA + 5-Methyl-3-oxo-4-hexenoyl-CoA ⇌ H+ + Acetyl-CoA + Dimethylacryloyl-CoA  (cytosol)

28. acetyl-CoA C-acyltransferase, putative / 3-ketoacyl-CoA thiolase, putative, EC 2.3.1.16, 2.3.1.9
   CoA + 3alpha,7alpha-Dihydroxy-5beta-24-oxocholestanoyl-CoA → Propionyl-CoA + Chenodeoxyglycocholoyl-CoA  (cytosol)

29. 3-ketoacyl-CoA thiolase, EC 2.3.1.16, 2.3.1.9
   CoA + 3-Oxostearoyl-CoA → H+ + Acetyl-CoA + Palmitoyl-CoA  (cytosol)